# Bacterial chemotaxis - Clostridium botulinum E3
KEGG pathway cbt02030
Organism: Clostridium botulinum E3 (Prokaryotes > Bacteria > Clostridia > Clostridium)
Genes are placed on KEGG's reference pathway by orthology. The organism may not use every step.
Class: Cellular Processes > Cell motility

## Interactions and regulation (reference wiring, genes placed by orthology)
- cheA activates cheY, CLH_0764 [cheB] and CLH_1474 [cheV] by phosphorylation.
- CLH_0764 [cheB] activates and inhibits CLH_0045 [mcp] group (CLH_0045 [mcp], CLH_0628 [mcp], CLH_0697 [mcp], CLH_0953 [mcp], CLH_1004 [mcp], CLH_1607 [mcp], CLH_1610 [mcp], CLH_1655 [mcp], CLH_1795 [mcp], CLH_1876 [mcp], CLH_1997 [mcp], CLH_2362 [mcp], CLH_2415 [mcp], CLH_2421 [mcp], CLH_2567 [mcp], CLH_2746 [mcp], CLH_2786 [mcp], CLH_2898 [mcp], CLH_2919 [mcp], CLH_2954 [mcp], CLH_2955 [mcp], CLH_2971 [mcp], CLH_3030 [mcp], CLH_3044 [mcp]) by demethylation.
- CLH_0045 [mcp] group activates the complex of cheW/CLH_0769 [cheW] + cheA.
- cheY acts indirectly on the complex of fliN + fliM + fliG.
- cheY dissociates from cheC.
- cheC binds CLH_0763 [cheD].
- CLH_0763 [cheD] activates CLH_0045 [mcp] group.
- The complex of fliN + fliM + fliG acts indirectly on the complex of motA/CLH_3304 [motA] + motB/CLH_3303 [motB].
- cheR activates and inhibits CLH_0045 [mcp] group by methylation.
- cheX inhibits cheY by dephosphorylation.
- fliN inhibits cheY by dephosphorylation.
- D-Ribose activates CLH_1443 [rbsB].
- D-Galactose activates CLH_2291 [mglB].

## Genes
- CLH_0045: methyl-accepting chemotaxis sensory transducer [K03406]
- CLH_0628: methyl-accepting chemotaxis protein [K03406]
- CLH_0697: putative methyl-accepting chemotaxis sensory transducer [K03406]
- CLH_0953: putative membrane-associated methyl-accepting chemotaxis protein fused to hamp domain [K03406]
- CLH_1004: methyl-accepting chemotaxis protein [K03406]
- CLH_1607: methyl-accepting chemotaxis sensory transducer [K03406]
- CLH_1610: methyl-accepting chemotaxis protein [K03406]
- CLH_1655: membrane-associated methyl-accepting chemotaxis protein with hamp domain [K03406]
- CLH_1795: methyl-accepting chemotaxis protein [K03406]
- CLH_1876: methyl-accepting chemotaxis sensory transducer [K03406]
- CLH_1997: methyl-accepting chemotaxis protein [K03406]
- CLH_2362: methyl-accepting chemotaxis sensory transducer [K03406]
- CLH_2415: membrane associated methyl-accepting chemotaxis protein with hamp domain [K03406]
- CLH_2421: methyl-accepting chemotaxis protein [K03406]
- CLH_2567: methyl-accepting chemotaxis protein [K03406]
- CLH_2746: methyl-accepting chemotaxis sensory transducer [K03406]
- CLH_2786: methyl-accepting chemotaxis sensory protein [K03406]
- CLH_2898: methyl-accepting chemotaxis sensory transducer [K03406]
- CLH_2919: putative membrane-associated methyl-accepting chemotaxis protein fused to hamp domain [K03406]
- CLH_2954: membrane assosiated methyl-accepting chemotaxis protein with hamp domain [K03406]
- CLH_2955: putative methyl-accepting chemotaxis protein [K03406]
- CLH_2971: methyl-accepting chemotaxis protein [K03406]
- CLH_3030: methyl-accepting chemotaxis protein [K03406]
- CLH_3044: membrane associated methyl-accepting chemotaxis protein [K03406]
- CLH_1443: D-ribose-binding protein [K10439]
- CLH_2291: D-galactose-binding periplasmic protein [K10540]
- cheA (CLH_0766): chemotaxis protein CheA [K03407; EC 2.7.13.3]
- cheW (CLH_0762): chemotaxis protein CheW [K03408]
- CLH_0769: chemotaxis signal transduction protein CheW [K03408]
- cheY (CLH_0768): chemotaxis protein CheY [K03413]
- cheC (CLH_0767): chemotaxis protein CheC [K03410]
- cheX (CLH_2697): chemotaxis protein CheX [K03409]
- CLH_0764: chemotaxis response regulator protein-glutamate methylesterase [K03412; EC 3.1.1.61, 3.5.1.44]
- CLH_1474: chemotaxis protein CheV [K03415]
- CLH_0763: chemoreceptor glutamine deamidase CheD [K03411; EC 3.5.1.44]
- cheR (CLH_0765): chemotaxis protein methyltransferase, CheR [K00575; EC 2.1.1.80]
- fliG (CLH_0808): flagellar motor switch protein FliG [K02410]
- fliM (CLH_0770): flagellar motor switch protein FliM [K02416]
- fliN (CLH_0771): flagellar motor switch protein FliN [K02417]
- motA (CLH_0818): chemotaxis protein MotA [K02556]
- CLH_3304: putative chemotaxis protein MotA [K02556]
- motB (CLH_0819): chemotaxis protein MotB [K02557]
- CLH_3303: putative chemotaxis MotB protein [K02557]
